Alistipes putredinis DSM 17216 (cgj-tang/MAMBO_MCMC_run): Terpenoid backbone biosynthesis
Organism: Alistipes putredinis DSM 17216
4 reactions and 2 genes.
The model file names no subsystems; reactions are grouped by the subsystem or pathway that their identifiers have in BiGG, VMH, KEGG or MetaCyc, so a group may be only a fragment of its pathway.

reaction | equation | compartment | EC | gene rule | PMID
DMPPS2r: 4-hydroxy-3-methylbut-2-enyl diphosphate reductase (NADP), reversible | 1-hydroxy-2-methyl-2-(E)-butenyl 4-diphosphate + proton + Nicotinamide adenine dinucleotide phosphate - reduced ⇌ Dimethylallyl diphosphate + Water + Nicotinamide adenine dinucleotide phosphate | cytosol | 1.17.1.2 | g.1522.peg.1290 [g98] | -
DXPRIr: 1-deoxy-D-xylulose reductoisomerase, reversible | 1-deoxy-D-xylulose 5-phosphate + proton + Nicotinamide adenine dinucleotide phosphate - reduced ⇌ 2-C-methyl-D-erythritol 4-phosphate + Nicotinamide adenine dinucleotide phosphate | cytosol | 1.1.1.267 | g.1522.peg.69 [g105] | -
IPDPS2: isopentenyl-diphosphateNAD(P)+ oxidoreductase | 1-hydroxy-2-methyl-2-(E)-butenyl 4-diphosphate + proton + Nicotinamide adenine dinucleotide phosphate - reduced → Water + Isopentenyl diphosphate + Nicotinamide adenine dinucleotide phosphate | cytosol | 1.17.1.2 | g.1522.peg.1290 [g98] | -
HETT: all-trans-Heptaprenyltransferase | all-trans-Heptaprenyl diphosphate + Isopentenyl diphosphate → all-trans-Octaprenyl diphosphate + Diphosphate | cytosol | 2.5.1.90 | - | -